Glucocorticoid biosynthesis in Homo sapiens
Subsystem of blankName (saracardoso/Metabolic_Models), a genome-scale metabolic model of Homo sapiens. It holds 11 reactions and 8 genes.

1. MAR01979, EC 1.1.1.145
   NAD+ + pregnenolone -> H+ + NADH + pregn-5-ene-3,20-dione  (cytosol)
   Genes: HSD3B1 or HSD3B2
   Evidence: PMID 2243100, 2770297, 1944309, 12832414 Closed in the default model.

2. MAR01980, EC 5.3.3.1
   pregn-5-ene-3,20-dione -> progesterone  (cytosol)
   Genes: HSD3B1 or HSD3B2
   Evidence: PMID 2243100, 2770297, 1944309, 12832414 Closed in the default model.

3. MAR01981, EC 1.14.99.9
   H+ + NADPH + O2 + progesterone -> 17alpha-hydroxyprogesterone + H2O + NADP+  (cytosol)
   Genes: CYP17A1
   Evidence: PMID 10406467

4. MAR01985, EC 1.14.99.-
   17alpha-hydroxyprogesterone + NADPH + O2 -> 4-androstene-3,17-dione + acetate + H2O + NADP+  (cytosol)
   Genes: CYP17A1 or BCO2
   Evidence: PMID 7578007, 10049998, 10049998, 7578007 Closed in the default model.

5. MAR01988, EC 1.14.99.10
   17alpha-hydroxyprogesterone + H+ + NADPH + O2 -> 11-deoxycortisol + H2O + NADP+  (cytosol)
   Genes: CYP21A2
   Evidence: PMID 3487786, 3038528 Closed in the default model.

6. MAR01987, EC 1.14.99.-
   17alpha-hydroxyprogesterone + NADPH + O2 <-> 4-androstene-3,17-dione + acetate + H2O + NADP+  (endoplasmic reticulum)
   Genes: CYP17A1 or BCO2
   Evidence: PMID 7578007, 10049998, 10049998, 7578007

7. MAR01995, EC 1.14.15.4
   11-deoxycortisol + H+ + NADPH + O2 -> cortisol + H2O + NADP+  (mitochondria)
   Genes: CYP11B1 or CYP11B2
   Evidence: PMID 2592361, 1741400, 9536209 Closed in the default model.

8. MAR02000, EC 1.14.15.4, 1.14.99.-
   cortisol + H+ + 2 NADPH + O2 -> 11beta-hydroxyandrost-4-ene-3,17-dione + acetate + 2 H2O + 2 NADP+  (mitochondria)
   Genes: CYP17A1 or CYP11B1 or CYP11B2 or BCO2
   Evidence: PMID 10049998

9. MAR01996, EC 1.1.1.146
   cortisol + NADP+ -> cortisone + H+ + NADPH  (cytosol)
   Genes: HSD11B1
   Evidence: PMID 1885595

10. MAR01999, EC 1.14.15.4, 1.14.99.9
   cortisol + H+ + 2 NADPH + O2 -> 11beta-hydroxyandrost-4-ene-3,17-dione + acetate + 2 H2O + 2 NADP+  (cytosol)
   Genes: CYP17A1 or CYP11B1 or CYP11B2 or BCO2
   Evidence: PMID 10049998

11. MAR02001, EC 1.14.15.4, 1.14.99.-
   cortisol + H+ + 2 NADPH + O2 -> 11beta-hydroxyandrost-4-ene-3,17-dione + acetate + 2 H2O + 2 NADP+  (endoplasmic reticulum)
   Genes: CYP17A1 or CYP11B1 or CYP11B2 or BCO2
   Evidence: PMID 10049998 Closed in the default model.

Genes: HSD3B1, HSD3B2, CYP17A1, BCO2, CYP21A2, CYP11B1, CYP11B2, HSD11B1